Pseudomonas_aeruginosa_X9820_SEED_model (liaochen1988/Source_code_for_Pseudomonas_Metabolomics_Paper): Vitamin B6 metabolism
Organism: Pseudomonas aeruginosa
13 reactions and 13 genes.
The model file names no subsystems; reactions are grouped by the subsystem or pathway that their identifiers have in BiGG, VMH, KEGG or MetaCyc, so a group may be only a fragment of its pathway.

- H2O + NAD + D-Erythrose4-phosphate => NADH + 2 H+ + 4-Phosphoerythronate in the cytosol_0. D-erythrose 4-phosphate:NAD+ oxidoreductase (EC 1.2.1.72), encoded by fig|287.6627.peg.1799 or fig|287.6627.peg.575.
- NAD + 4-Phosphoerythronate <=> NADH + H+ + 2-Oxo-3-hydroxy-4-phosphobutanoate in the cytosol_0. 4-phospho-D-erythronate:NAD+ 2-oxidoreductase (EC 1.1.1.290), encoded by fig|287.6627.peg.3903.
- 2-Oxoglutarate + 4-(Phosphonooxy)-threonine <=> L-Glutamate + 2-Oxo-3-hydroxy-4-phosphobutanoate in the cytosol_0. O-Phospho-4-hydroxy-L-threonine:2-oxoglutarate aminotransferase (EC 2.6.1.52), encoded by fig|287.6627.peg.1829.
- NAD + 4-(Phosphonooxy)-threonine <=> NADH + H+ + 2-Amino-3-oxo-4-phosphonooxybutyrate in the cytosol_0. NAD-dependent threonine 4-phosphate dehydrogenase (EC 1.1.1.262), encoded by (fig|287.6627.peg.2972 or fig|287.6627.peg.619) or (fig|287.6627.peg.2972 or fig|287.6627.peg.619).
- H+ + 2-Amino-3-oxo-4-phosphonooxybutyrate => CO2 + 3-Amino-2-oxopropyl phosphate in the cytosol_0. rxn05116, encoded by fig|287.6627.peg.2972 or fig|287.6627.peg.619.
- 1-deoxy-D-xylulose5-phosphate + 3-Amino-2-oxopropyl phosphate => 2 H2O + Phosphate + H+ + Pyridoxine phosphate in the cytosol_0. pyridoxine 5'-phosphate synthase (EC 2.6.99.2), encoded by fig|287.6627.peg.4551.
- ATP + Pyridoxol <=> ADP + H+ + Pyridoxine phosphate in the cytosol_0. ATP pyridoxine 5 phosphotransferase (EC 2.7.1.-, 2.7.1.35), encoded by fig|287.6627.peg.5949 or (fig|287.6627.peg.3502 or fig|287.6627.peg.5928).
- O2 + Pyridoxine phosphate => Pyridoxal phosphate + H2O2 in the cytosol_0. Pyridoxine 5-phosphate:oxygen oxidoreductase (deaminating) (EC 1.4.3.5), encoded by fig|287.6627.peg.4266.
- ATP + Pyridoxal <=> ADP + Pyridoxal phosphate + H+ in the cytosol_0. ATP:pyridoxal 5'-phosphotransferase (EC 2.7.1.35), encoded by fig|287.6627.peg.5949 or (fig|287.6627.peg.5928 or fig|287.6627.peg.3502).
- H2O + 4-(Phosphonooxy)-threonine => Phosphate + 4-Hydroxy-L-threonine in the cytosol_0. O-Phospho-4-hydroxy-L-threonine phospho-lyase (adding water) (EC 4.2.3.1), encoded by fig|287.6627.peg.1250.
- ATP + PM <=> ADP + H+ + Pyridoxamine phosphate in the cytosol_0. ATP:pyridoxal 5'-phosphotransferase (EC 2.7.1.35), encoded by fig|287.6627.peg.5949 or (fig|287.6627.peg.3502 or fig|287.6627.peg.5928).
- H2O + O2 + Pyridoxamine phosphate => NH3 + Pyridoxal phosphate + H2O2 in the cytosol_0. Pyridoxamine-5'-phosphate:oxygen oxidoreductase (deaminating) (EC 1.4.3.5), encoded by fig|287.6627.peg.4266.
- O2 + Pyridoxol => H2O2 + Pyridoxal in the cytosol_0. Pyridoxine:oxygen oxidoreductase (deaminating) (EC 1.1.3.12, 1.4.3.5), encoded by fig|287.6627.peg.1277 or fig|287.6627.peg.1277.